28131.7 (emmamglass/PATHGENN): One carbon pool by folate
Organism: Prevotella intermedia
15 reactions and 10 genes.
The model file names no subsystems; reactions are grouped by the subsystem or pathway that their identifiers have in BiGG, VMH, KEGG or MetaCyc, so a group may be only a fragment of its pathway.
Gene identifiers with a prefix, such as pit:PIN17_A1311, appear to be sequence matches in KEGG and can belong to other species.

- 5-Formyltetrahydrofolate + ATP → 5-10-Methenyltetrahydrofolate + ADP + Phosphate in the cytosol. 5-Formyltetrahydrofolate Cyclo-Ligase (EC 6.3.3.2), encoded by pit:PIN17_A1311 or lpil:LIP_0154.
- N-Formyl-GAR + 2 H+ + Tetrahydrofolate ⇌ GAR + H2O + 5-10-Methenyltetrahydrofolate in the cytosol. N2-Formyl-N1-(5-phospho-D-ribosyl)glycinamide formyltransferase (EC 2.1.2.2), encoded by pit:PIN17_A1124.
- 5-Formiminotetrahydrofolate + 2 H+ ⇌ NH3 + 5-10-Methenyltetrahydrofolate in the cytosol. 5-Formiminotetrahydrofolate ammonia-lyase (cyclizing) (EC 4.3.1.4), encoded by pit:PIN17_A1822.
- H+ + 10-Formyltetrahydrofolate ⇌ H2O + 5-10-Methenyltetrahydrofolate in the cytosol. Methenyltetrahydrofolate Cyclohydrolase (EC 3.5.4.9), encoded by pit:PIN17_A1367.
- NADPH + 5-10-Methenyltetrahydrofolate ⇌ NADP + 5-10-Methylenetetrahydrofolate in the cytosol. Methylenetetrahydrofolate Dehydrogenase (Nadp+) (EC 1.5.1.5), encoded by pit:PIN17_A1367.
- L-Glutamate + 5-Formyltetrahydrofolate → N-Formyl-L-glutamate + H+ + Tetrahydrofolate in the cytosol. 5-Formyltetrahydrofolate:L-glutamate N-formiminotransferase (EC 2.1.2.5), encoded by pit:PIN17_A1822.
- 10-Formyltetrahydrofolate + L-Methionyl-tRNA ⇌ Tetrahydrofolate + N-Formylmethionyl-tRNA + H+ in the cytosol. 10-Formyltetrahydrofolate:L-methionyl-tRNA N-formyltransferase (EC 2.1.2.9), encoded by thef:E1B22_08265 or pit:PIN17_A1564.
- Folate + 2 NADPH + 2 H+ ⇌ 2 NADP + Tetrahydrofolate in the cytosol. 5,6,7,8-Tetrahydrofolate:Nadp+ Oxidoreductase (EC 1.5.1.3), encoded by pit:PIN17_A1506.
- NADP + Tetrahydrofolate ⇌ NADPH + H+ + Dihydrofolate in the cytosol. 5,6,7,8-tetrahydrofolate:NADP+ oxidoreductase (EC 1.5.1.3), encoded by pit:PIN17_A1506.
- NAD + Dihydrofolate ⇌ NADH + H+ + Folate in the cytosol. Dihydrofolate:NAD+ oxidoreductase (EC 1.5.1.3), encoded by pit:PIN17_A1506.
- 2 NAD + Tetrahydrofolate ⇌ 2 NADH + 2 H+ + Folate in the cytosol. 5,6,7,8-Tetrahydrofolate:NAD+ oxidoreductase (EC 1.5.1.3), encoded by pit:PIN17_A1506.
- NADP + Dihydrofolate ⇌ NADPH + H+ + Folate in the cytosol. Dihydrofolate:NADP+ oxidoreductase (EC 1.5.1.3), encoded by pit:PIN17_A1506.
- NADH + H+ + Dihydrofolate ⇌ NAD + Tetrahydrofolate in the cytosol. 5,6,7,8-Tetrahydrofolate:NAD+ oxidoreductase (EC 1.5.1.3), encoded by pit:PIN17_A1506.
- ATP + Formate + Tetrahydrofolate ⇌ ADP + Phosphate + 10-Formyltetrahydrofolate in the cytosol. Formate--Tetrahydrofolate Ligase (EC 6.3.4.3), encoded by pit:PIN17_A0100.
- H+ + 5-Formyltetrahydrofolate → H2O + 5-10-Methenyltetrahydrofolate in the cytosol. RXN-6321 (EC 2.1.2.10), encoded by pit:PIN17_A1426.

Genes: thef:E1B22_08265, pit:PIN17_A1564, pit:PIN17_A1506, pit:PIN17_A1311, lpil:LIP_0154, pit:PIN17_A1124, pit:PIN17_A0100, pit:PIN17_A1822, pit:PIN17_A1426, pit:PIN17_A1367